Nucleotide metabolism - Mycoplasmopsis glycophila
KEGG pathway mgly01232
Organism: Mycoplasmopsis glycophila (Prokaryotes > Bacteria > Mycoplasmatota > Mycoplasmopsis)
The steps and any description are KEGG's general ones. This genome's genes are matched to them by orthology.
Class: Pathway map

## Reactions
* dTMP => dTDP. ATP + dTMP <=> ADP + dTDP (R02094, EC 2.7.4.9). Catalysed by dTMP kinase: MCYN0832 (NCTC10194_00012).
* Inosine <=> Hypoxanthine. Inosine + Orthophosphate <=> Hypoxanthine + alpha-D-Ribose 1-phosphate (R01863, EC 2.4.2.1). Catalysed by purine-nucleoside phosphorylase: MCYN0344 (NCTC10194_00144).
* AMP <=> ADP. ATP + AMP <=> 2 ADP (R00127, EC 2.7.4.3). Catalysed by adenylate kinase: MCYN0050 (NCTC10194_00633).
* GMP <=> GDP. ATP + GMP <=> ADP + GDP (R00332, EC 2.7.4.8). Catalysed by guanylate kinase: MCYN0206 (NCTC10194_00278).
* UMP <=> UDP. ATP + UMP <=> ADP + UDP (R00158, EC 2.7.4.22). Catalysed by uridylate kinase: pyrH (NCTC10194_00034).
* Guanosine <=> Guanine. Guanosine + Orthophosphate <=> Guanine + alpha-D-Ribose 1-phosphate (R02147, EC 2.4.2.1). Catalysed by purine-nucleoside phosphorylase: MCYN0344.
* Adenine <=> AMP. AMP + Diphosphate <=> Adenine + 5-Phospho-alpha-D-ribose 1-diphosphate (R00190, EC 2.4.2.7). Catalysed by adenine phosphoribosyltransferase: MCYN0731 (NCTC10194_00500).
* Hypoxanthine => IMP. IMP + Diphosphate <=> Hypoxanthine + 5-Phospho-alpha-D-ribose 1-diphosphate (R01132, EC 2.4.2.8). Catalysed by hypoxanthine phosphoribosyltransferase: hpt (NCTC10194_00369).
* Deoxyguanosine <=> Guanine. Deoxyguanosine + Orthophosphate <=> Guanine + 2-Deoxy-D-ribose 1-phosphate (R01969, EC 2.4.2.1). Catalysed by purine-nucleoside phosphorylase: MCYN0344.
* Guanine => GMP. GMP + Diphosphate <=> Guanine + 5-Phospho-alpha-D-ribose 1-diphosphate (R01229, EC 2.4.2.8). Catalysed by hypoxanthine phosphoribosyltransferase: hpt.
* dGMP <=> dGDP. ATP + dGMP <=> ADP + dGDP (R02090, EC 2.7.4.8). Catalysed by guanylate kinase: MCYN0206.
* Uracil => UMP. UMP + Diphosphate <=> Uracil + 5-Phospho-alpha-D-ribose 1-diphosphate (R00966, EC 2.4.2.9). Catalysed by uracil phosphoribosyltransferase: MCYN0673 (NCTC10194_00497).
* Uridine <=> Uracil. Uridine + Orthophosphate <=> Uracil + alpha-D-Ribose 1-phosphate (R01876, EC 2.4.2.2). Catalysed by pyrimidine-nucleoside phosphorylase: pdp (NCTC10194_00145).
* CMP <=> CDP. ATP + CMP <=> ADP + CDP (R00512, EC 2.7.4.25). Catalysed by CMP/dCMP kinase: cmk (NCTC10194_00175).
* Cytidine => Uridine. Cytidine + H2O <=> Uridine + Ammonia (R01878, EC 3.5.4.5). Catalysed by cytidine deaminase: MCYN0572 (NCTC10194_00424).
* Cytidine <=> Cytosine. Cytidine + Orthophosphate <=> Cytosine + alpha-D-Ribose 1-phosphate (R02296, EC 2.4.2.2). Catalysed by pyrimidine-nucleoside phosphorylase: pdp.
* dUMP => dUDP. ATP + dUMP <=> ADP + dUDP (R02098, EC 2.7.4.9). Catalysed by dTMP kinase: MCYN0832.
* Deoxyuridine => dUMP. ATP + Deoxyuridine <=> ADP + dUMP (R02099, EC 2.7.1.21). Catalysed by thymidine kinase: tdk (NCTC10194_00234).
* dCMP <=> dCDP. ATP + dCMP <=> ADP + dCDP (R01665, EC 2.7.4.25). Catalysed by CMP/dCMP kinase: cmk.
* Deoxycytidine => Deoxyuridine. Deoxycytidine + H2O <=> Deoxyuridine + Ammonia (R02485, EC 3.5.4.5). Catalysed by cytidine deaminase: MCYN0572.
* Thymidine => dTMP. ATP + Thymidine <=> ADP + dTMP (R01567, EC 2.7.1.21). Catalysed by thymidine kinase: tdk.
* Thymidine <=> Thymine. Thymidine + Orthophosphate <=> Thymine + 2-Deoxy-D-ribose 1-phosphate (R01570, EC 2.4.2.2). Catalysed by pyrimidine-nucleoside phosphorylase: pdp.
* Adenosine <=> Adenine. Adenosine + Orthophosphate <=> Adenine + alpha-D-Ribose 1-phosphate (R01561, EC 2.4.2.1). Catalysed by purine-nucleoside phosphorylase: MCYN0344.
* Xanthine => Xanthosine 5'-phosphate. Xanthosine 5'-phosphate + Diphosphate <=> Xanthine + 5-Phospho-alpha-D-ribose 1-diphosphate (R02142, EC 2.4.2.8). Catalysed by hypoxanthine phosphoribosyltransferase: hpt.
* Xanthosine <=> Xanthine. Xanthosine + Orthophosphate <=> Xanthine + alpha-D-Ribose 1-phosphate (R02297, EC 2.4.2.1). Catalysed by purine-nucleoside phosphorylase: MCYN0344.
* Deoxyinosine <=> Hypoxanthine. Deoxyinosine + Orthophosphate <=> Hypoxanthine + 2-Deoxy-D-ribose 1-phosphate (R02748, EC 2.4.2.1). Catalysed by purine-nucleoside phosphorylase: MCYN0344.
* dAMP <=> dADP. ATP + dAMP <=> ADP + dADP (R01547, EC 2.7.4.3). Catalysed by adenylate kinase: MCYN0050.
* Deoxyadenosine <=> Adenine. Deoxyadenosine + Orthophosphate <=> Adenine + 2-Deoxy-D-ribose 1-phosphate (R02557, EC 2.4.2.1). Catalysed by purine-nucleoside phosphorylase: MCYN0344.
